iCN718 strain model 470.2026: Lysine degradation
Organism: Acinetobacter baumannii strain 470.2026
5 reactions and 4 genes.

- 2 Oxoadipate + Lipoamide C8H15NOS2 => S-Glutaryldihydrolipoamide + CO2 in the cytosol. OGDE1, encoded by ABAYE0780.
- S-Glutaryldihydrolipoamide + CoA <=> Dihydrolipoamide C8H17NOS2 + Glutaryl-CoA mitochondria in the cytosol. Glutaryl CoAdihydrolipoamide S succinyltransferase (EC 2.3.1.61), encoded by ABAYE0781.
- Glutaryl-CoA mitochondria <=> Crotonoyl-CoA + CO2 in the cytosol. GCDH, encoded by ABAYE3097.
- L-Lysine + NADPH + O2 <=> NADP+ + Nhlys in the cytosol. ABSD, encoded by ABAYE1094.
- H2O + (S)-Methylmalonate semialdehyde + NAD+ <=> 2 H+ + Methylmalonate + NADH in the cytosol. ALDH_1, no gene assigned.

Genes: ABAYE0780, ABAYE0781, ABAYE3097, ABAYE1094